Polyketide sugar unit biosynthesis in Lactobacillus brevis KB290
Subsystem of Path2Models BMID000000142807, a genome-scale metabolic model of Lactobacillus brevis KB290. It holds 4 reactions and 4 genes.
The model assigns no subsystems; reactions are grouped by the KEGG pathway of their KEGG reaction, so a group may be only a fragment of its pathway. Arrows are two-way because the pipeline did not curate directions.

1. dTDP-6-deoxy-L-talose:NADP+ 4-oxidoreductase, EC 1.1.1.133, 1.1.1.134
   H(+) + dTDP-4-dehydro-6-deoxy-L-mannose(2-) + NADPH <=> NADP(+) + dTDP-6-deoxy-beta-L-mannose  (intracellular)
   Genes: LVISKB_1572
   KEGG R02776, R02777

2. dTDP-4-dehydro-6-deoxy-D-glucose 3,5-epimerase, EC 5.1.3.13
   dTDP-4-dehydro-6-deoxy-L-mannose(2-) <=> dTDP-4-dehydro-6-deoxy-alpha-D-glucose  (intracellular)
   Genes: LVISKB_1574
   KEGG R06514

3. dTDPglucose 4,6-hydro-lyase, EC 4.2.1.46
   H2O + dTDP-4-dehydro-6-deoxy-alpha-D-glucose <=> dTDP-alpha-D-glucose  (intracellular)
   Genes: LVISKB_1573
   KEGG R06513

4. dTTP:alpha-D-glucose-1-phosphate thymidylyltransferase, EC 2.7.7.24, 2.7.7.33
   H(+) + diphosphate(3-) + dTDP-alpha-D-glucose <=> H(+) + dTTP(3-) + alpha-D-glucose 1-phosphate(2-)  (intracellular)
   Genes: LVISKB_1575
   KEGG R02328